Pathway: Homologous recombination - Synechocystis sp. PCC 6714
KEGG pathway syj03440
Organism: Synechocystis sp. PCC 6714 (Prokaryotes > Bacteria > Cyanobacteriota > Synechocystis)
The steps and any description are KEGG's general ones. This genome's genes are matched to them by orthology.
Class: Genetic Information Processing > Replication and repair

Genes
- recJ (D082_04770): Single-stranded-DNA-specific exonuclease RecJ [K07462; EC 3.1.-.-]
- ssb (D082_20810): Single-stranded DNA-binding protein [K03111]
- recF (D082_19900): DNA recombination and repair protein RecF [K03629]
- recO (D082_05530): DNA recombination and repair protein RecO [K03584]
- recR (D082_28840): Recombination protein RecR [K06187]
- recA (D082_27330): RecA protein [K03553]
- polA (D082_14220): DNA polymerase I [K02335; EC 2.7.7.7]
- ruvA (D082_21940): Holliday junction DNA helicase RuvA [K03550]
- ruvB (D082_17460): Holliday junction DNA helicase RuvB [K03551; EC 5.6.2.4]
- ruvC (D082_27740): Crossover junction endodeoxyribonuclease RuvC [K01159; EC 3.1.21.10]
- recG (D082_25670): ATP-dependent DNA helicase RecG [K03655; EC 5.6.2.4]
- D082_40550: RecD-like DNA helicase YrrC [K03581; EC 3.1.11.5]
- dnaE (D082_03500): Amino-terminal intein-mediated trans-splice / DNA polymerase III alpha subunit [K02337; EC 2.7.7.7]
- dnaE (D082_10620): DNA polymerase III alpha subunit / Carboxy-terminal intein-mediated trans-splice [K02337; EC 2.7.7.7]
- dnaN (D082_19380): DNA polymerase III beta subunit [K02338; EC 2.7.7.7]
- dnaX (D082_24430): DNA polymerase III subunits gamma and tau [K02343; EC 2.7.7.7]
- holA (D082_24840): DNA polymerase III delta subunit [K02340; EC 2.7.7.7]
- dnaX (D082_06000): DNA polymerase III delta prime subunit [K02341; EC 2.7.7.7]
- priA (D082_22900): Helicase PriA essential for oriC/DnaA-independent DNA replication [K04066; EC 5.6.2.4]
